Organism: Escherichia coli str. K-12 substr. MG1655
Category: Metabolite Pathway / Metabolic
Propagated by homology from SMP0000816

Description:
Galactarate is a naturally occurring dicarboxylic acid analog of D-galactose. E. coli can use both diacid sugars galactarate and D-glucarate as the sole source of carbon for growth. The initial step in the degradation of galactarate is its dehydration to 5-dehydro-4-deoxy-D-glucarate(2--) by galactarate dehydratase. Glucaric acid can also be dehydrated by a glucarate dehydratase resulting in water and 5-dehydro-4-deoxy-D-glucarate(2--). The 5-dehydro-4-deoxy-D-glucarate(2--) is then metabolized by a alpha-dehydro-beta-deoxy-D-glucarate aldolase resulting in pyruvic acid and a tartonate semialdehyde. Pyruvic acid interacts with coenzyme A through a NAD driven Pyruvate dehydrogenase complex resulting in a carbon dioxide, an NADH and an acetyl-CoA. The tartronate semialdehyde interacts with a hydrogen ion through a NADPH driven tartronate semialdehyde reductase resulting in a NADP and a glyceric acid. The glyceric acid is phosphorylated by an ATP-driven glycerate kinase 2 resulting in an ADP, a hydrogen ion and a 2-phosphoglyceric acid. The latter compound is dehydrated by an enolase resulting in the release of water and a phosphoenolpyruvic acid. The phosphoenolpyruvic acid interacts with a hydrogen ion through an ADP driven pyruvate kinase resulting in an ATP and a pyruvic acid. The pyruvic acid then interacts with water and an ATP through a phosphoenolpyruvate synthetase resulting in the release of a hydrogen ion, a phosphate, an AMP and a Phosphoenolpyruvic acid.

References:
PMID 9278503, PMID 16738553, PMID 2407727, PMID 1705543, PMID 9205837, PMID 4942326, PMID 2513001, PMID 16516921, PMID 2674937, PMID 9023191, PMID 9097039, PMID 9097040

Pathway: D-Glucarate and D-Galactarate Degradation (SMP0644535)